Aminobenzoate degradation - Listeria monocytogenes 6179 (serotype 1/2a)
KEGG pathway lmoq00627
Organism: Listeria monocytogenes 6179 (serotype 1/2a) (Prokaryotes > Bacteria > Bacilli > Listeria)
The steps and any description are KEGG's general ones. This genome's genes are matched to them by orthology.
Class: Metabolism > Xenobiotics biodegradation and metabolism

Reactions:
* Benzoyl phosphate => Benzoate. Benzoyl phosphate + H2O <=> Benzoate + Orthophosphate (R01421, EC 3.6.1.7). Catalysed by acylphosphatase: LM6179_02125.
* Benzamide => Benzoate. Benzamide + H2O <=> Benzoate + Ammonia (R05590, EC 3.5.1.4). Catalysed by amidase: LM6179_00015, LM6179_01161.
